4-aminophenol degradation in an organism or community that the file does not name
Subsystem of GCA_000018045.1 (dienerlab/2026_strain_course), a genome-scale metabolic model of an organism or community that the file does not name. It holds 3 reactions and 8 genes.

1. 3-oxoadipate:NAD+ oxidoreductase (rxn02141_c0), EC 1.3.1.32
   H+ + NADH + Maleylacetate -> NAD + 3-Oxoadipate  (cytosol)
   Genes: CP000822_1_1206 or CP000822_1_1231 or CP000822_1_1289 or CP000822_1_2136 or CP000822_1_3325 or CP000822_1_3338 or CP000822_1_3857 or CP000822_1_4186

2. 3-oxoadipate:NADP+ oxidoreductase (rxn02142_c0), EC 1.3.1.32
   H+ + NADPH + Maleylacetate -> NADP + 3-Oxoadipate  (cytosol)
   Genes: CP000822_1_1206 or CP000822_1_1231 or CP000822_1_1289 or CP000822_1_2136 or CP000822_1_3325 or CP000822_1_3338 or CP000822_1_3857 or CP000822_1_4186

3. maleylacetate reductase (rxn16086_c0), EC 1.3.1.32
   H+ + NADH + 5-Methylmaleylacetate -> NAD + 2-Methyl-3-oxoadipate  (cytosol)
   Genes: CP000822_1_1206 or CP000822_1_1231 or CP000822_1_1289 or CP000822_1_2136 or CP000822_1_3325 or CP000822_1_3338 or CP000822_1_3857 or CP000822_1_4186

Genes: CP000822_1_1206, CP000822_1_1231, CP000822_1_1289, CP000822_1_2136, CP000822_1_3325, CP000822_1_3338, CP000822_1_3857, CP000822_1_4186